One subsystem of Saccharomyces cerevisiae-O-971.673428820528 (SandraCastilloPriego/CarveFungi), a genome-scale metabolic model of Saccharomyces cerevisiae: 14 reactions and 2 genes.
The model file names no subsystems; reactions are grouped by the subsystem or pathway that their identifiers have in BiGG, VMH, KEGG or MetaCyc, so a group may be only a fragment of its pathway.

reaction | equation | compartment | EC | gene rule | PMID
methylsterol monooxygenase (1.14.18.9) | 14-demethyllanosterol [endoplasmic reticulum] + 2 ferrocytochrome b5 [cytosol] + 2 H+ [endoplasmic reticulum] + dioxygen [endoplasmic reticulum] → 4alpha-hydroxymethyl-4beta-methyl-5alpha-cholesta-8,24-dien-3beta-ol [endoplasmic reticulum] + 2 ferricytochrome b5 [cytosol] + H2O [endoplasmic reticulum] | several | 1.14.18.9 | - | -
methylsterol monooxygenase (1.14.18.9) | 14-demethyllanosterol + 2 ferrocytochrome b5 + 2 H+ + dioxygen → 4alpha-hydroxymethyl-4beta-methyl-5alpha-cholesta-8,24-dien-3beta-ol + 2 ferricytochrome b5 + H2O | endoplasmic reticulum | 1.14.18.9 | - | -
S-Adenosyl-L-methionine:zymosterol C-methyltransferase (2.1.1.41) | S-adenosyl-L-methionine zwitterion + zymosterol → S-adenosyl-L-homocysteine zwitterion + fecosterol + 2 H+ | cytosol | 2.1.1.41 | NP_013706.1 | -
sterol O-acyltransferase (2.3.1.26) | acyl-CoA + 9xi-episterol + 2 H+ → coenzyme A(4-) + episterol ester | endoplasmic reticulum | 2.3.1.26 | - | -
sterol O-acyltransferase (2.3.1.26) | acyl-CoA + ergosterol + 2 H+ → coenzyme A(4-) + ergosteryl ester | endoplasmic reticulum | 2.3.1.26 | - | -
sterol O-acyltransferase (2.3.1.26) | acyl-CoA + fecosterol + 2 H+ → coenzyme A(4-) + fecosterol ester | endoplasmic reticulum | 2.3.1.26 | - | -
sterol O-acyltransferase (2.3.1.26) | acyl-CoA + zymosterol + 2 H+ → coenzyme A(4-) + zymosterol ester | endoplasmic reticulum | 2.3.1.26 | - | -
cholesterol ester acylhydrolase (3.1.1.13) | cholesterol ester + H2O → fatty acid + cholesterol | cytosol | 3.1.1.13 | NP_013015.1 | -
cholesterol ester acylhydrolase (3.1.1.13) | cholesterol ester + H2O → fatty acid + cholesterol | lipid particle | 3.1.1.13 | - | -
sterol-4alpha-carboxylate 3-dehydrogenase (1.1.1.170) | 4beta-methylzymosterol-4alpha-carboxylate + NADP(3-) → 3-dehydro-4alpha-methylzymosterol + CO2 + NADPH(4-) | endoplasmic reticulum | 1.1.1.170 | - | -
4alpha-methylzymosterol:NADP+ 3-oxidoreductase (1.1.1.270) | 3-dehydro-4alpha-methylzymosterol + H+ + NADPH(4-) → 4alpha-methylzymosterol + NADP(3-) | endoplasmic reticulum | 1.1.1.270 | - | -
squalene.NADPH-hemoprotein:oxygen oxidoreductase (2.3-epoxidizing) (1.14.14.17) | H+ + NADPH(4-) + dioxygen + squalene → (S)-2,3-epoxysqualene + H2O + NADP(3-) | endoplasmic reticulum | 1.14.14.17 | - | -
(S)-2.3-Epoxysqualene mutase (cyclizing. lanosterol-forming) (5.4.99.7) | (S)-2,3-epoxysqualene → lanosterol | endoplasmic reticulum | 5.4.99.7 | - | -
sterol O-acyltransferase (2.3.1.26) | acyl-CoA + lanosterol + 2 H+ → coenzyme A(4-) + lanosteryl ester | endoplasmic reticulum | 2.3.1.26 | - | -

Genes: NP_013706.1, NP_013015.1

Subsystem: Steroid biosynthesis